starch biosynthesis in an organism or community that the file does not name
Subsystem of Rectum.out.p_ctg.gfa.seq.fa.len.circular.fa.090 (ParkinsonLab/ChickenGIT_modeling), a genome-scale metabolic model of an organism or community that the file does not name. It holds 9 reactions and 2 genes.

1. alpha-D-Glucose 1-phosphate 1,6-phosphomutase, EC 5.4.2.2, 2.7.5.1
   Glucose-1-phosphate ⇌ D-glucose-6-phosphate  (cytosol)
   Genes: Rectum_out_p_ctg_gfa_seq_fa_len_circular_201489_199930
   KEGG R08639; MetaNetX MNXR102548

2. D-glucose-6-phosphate aldose-ketose-isomerase, EC 5.3.1.9
   D-glucose-6-phosphate ⇌ D-fructose-6-phosphate  (cytosol)
   Genes: Rectum_out_p_ctg_gfa_seq_fa_len_circular_790438_791733
   KEGG R00771; MetaNetX MNXR106678

3. beta-D-Glucose 6-phosphate ketol-isomerase, EC 5.3.1.9
   beta-D-Glucose 6-phosphate ⇌ D-fructose-6-phosphate  (cytosol)
   Genes: Rectum_out_p_ctg_gfa_seq_fa_len_circular_790438_791733

4. alpha-D-Glucose 6-phosphate ketol-isomerase, EC 5.3.1.9
   D-glucose-6-phosphate ⇌ beta-D-Glucose 6-phosphate  (cytosol)
   Genes: Rectum_out_p_ctg_gfa_seq_fa_len_circular_790438_791733

5. alpha-D-glucose 1,6-phosphomutase, EC 5.4.2.2, 2.7.5.1
   Glucose-1-phosphate ⇌ beta-D-Glucose 6-phosphate  (cytosol)
   Genes: Rectum_out_p_ctg_gfa_seq_fa_len_circular_201489_199930

6. D-Ribose 1,5-phosphomutase, EC 5.4.2.2, 2.7.5.1
   Ribose 1-phosphate ⇌ ribose-5-phosphate  (cytosol)
   Genes: Rectum_out_p_ctg_gfa_seq_fa_len_circular_201489_199930
   MetaNetX MNXR106810

7. alpha-D-Hexose 1-phosphate 1,6-phosphomutase, EC 5.4.2.2, 2.7.5.1
   alpha-D-Hexose 1-phosphate ⇌ alpha-D-Hexose 6-phosphate  (cytosol)
   Genes: Rectum_out_p_ctg_gfa_seq_fa_len_circular_201489_199930
   KEGG R03319; MetaNetX MNXR108091

8. D-Ribose 1,5-phosphomutase, EC 5.4.2.2, 2.7.5.1
   Ribose 1-phosphate ⇌ alpha-D-Ribose 5-phosphate  (cytosol)
   Genes: Rectum_out_p_ctg_gfa_seq_fa_len_circular_201489_199930

9. alpha-D-Glucose 6-phosphate ketol-isomerase, EC 5.3.1.9
   6-O-phosphonato-alpha-D-glucopyranose ⇌ 6-O-phosphonato-beta-D-fructofuranose  (cytosol)
   Genes: Rectum_out_p_ctg_gfa_seq_fa_len_circular_790438_791733

Genes: Rectum_out_p_ctg_gfa_seq_fa_len_circular_790438_791733, Rectum_out_p_ctg_gfa_seq_fa_len_circular_201489_199930